Peptide metabolism in Campylobacter coli 132 6
Subsystem of AGORA2 Campylobacter coli 132 6, a genome-scale metabolic model of Campylobacter coli 132 6, version 2.01. It holds 18 reactions and 1 gene.

1. Hydrolysis of L-alanyl-L-aspartate, EC 3.4.11.23
   L-alanyl-L-aspartate + H2O <=> L-alanine + L-aspartate  (cytosol)
   Genes: CCO5_RS04230

2. Hydrolysis of L-alanyl-L-glutamine, EC 3.4.11.23
   L-alanyl-L-glutamine + H2O <=> L-alanine + L-glutamine  (cytosol)
   Genes: CCO5_RS04230

3. Hydrolysis of L-alanyl-L-glutamate, EC 3.4.11.23
   L-alanyl-L-glutamate + H2O <=> L-alanine + L-glutamate  (cytosol)
   Genes: CCO5_RS04230

4. Hydrolysis of L-alanylglycine, EC 3.4.11.23
   L-alanylglycine + H2O <=> L-alanine + Glycine  (cytosol)
   Genes: CCO5_RS04230

5. Hydrolysis of L-alanyl-L-histidine, EC 3.4.11.23
   L-alanyl-L-histidine + H2O <=> L-alanine + L-histidine  (cytosol)
   Genes: CCO5_RS04230

6. Hydrolysis of L-alanyl-L-leucine, EC 3.4.11.23
   L-alanyl-L-leucine + H2O <=> L-alanine + L-leucine  (cytosol)
   Genes: CCO5_RS04230

7. Hydrolysis of L-alanyl-L-threonine, EC 3.4.11.23
   L-alanyl-L-threonine + H2O <=> L-alanine + L-threonine  (cytosol)
   Genes: CCO5_RS04230

8. Hydrolysis of L-methionyl-L-alanine, EC 3.4.11.23
   H2O + L-methionyl-L-alanine <=> L-alanine + L-methionine  (cytosol)
   Genes: CCO5_RS04230

9. Hydrolysis of Glycyl-L-methionine, EC 3.4.11.23
   Glycyl-L-methionine + H2O <=> Glycine + L-methionine  (cytosol)
   Genes: CCO5_RS04230

10. Hydrolysis of Glycyl-L-asparagine, EC 3.4.11.23
   Glycyl-L-asparagine + H2O <=> L-asparagine + Glycine  (cytosol)
   Genes: CCO5_RS04230

11. Hydrolysis of Glycyl-L-aspartate, EC 3.4.11.23
   Glycyl-L-aspartate + H2O <=> L-aspartate + Glycine  (cytosol)
   Genes: CCO5_RS04230

12. Hydrolysis of Glycyl-L-glutamine, EC 3.4.11.23
   Glycyl-L-glutamine + H2O <=> L-glutamine + Glycine  (cytosol)
   Genes: CCO5_RS04230

13. Hydrolysis of Glycyl-L-glutamate, EC 3.4.11.23
   Glycyl-L-glutamate + H2O <=> L-glutamate + Glycine  (cytosol)
   Genes: CCO5_RS04230

14. Hydrolysis of Glycylleucine, EC 3.4.11.2
   Glycylleucine + H2O <=> Glycine + L-leucine  (cytosol)
   Genes: CCO5_RS04230

15. Hydrolysis of Glycylphenylalanine, EC 3.4.11.2
   Glycylphenylalanine + H2O <=> Glycine + L-phenylalanine  (cytosol)
   Genes: CCO5_RS04230

16. Hydrolysis of Prolylglycine, EC 3.4.13.18
   Glycylproline + H2O <=> Glycine + L-proline  (cytosol)
   Genes: CCO5_RS04230

17. Hydrolysis of Glycyl-L-tyrosine, EC 3.4.11.23
   Glycyl-L-tyrosine + H2O <=> Glycine + L-tyrosine  (cytosol)
   Genes: CCO5_RS04230

18. Gly-Cys aminopeptidase
   Gly-Cys + H2O => L-cysteine + Glycine  (cytosol)
   Genes: CCO5_RS04230